1206745.3 (emmamglass/PATHGENN): Inositol phosphate metabolism
Organism: Helicobacter cinaedi CCUG 18818 = ATCC BAA-847
5 reactions and 5 genes.
The model file names no subsystems; reactions are grouped by the subsystem or pathway that their identifiers have in BiGG, VMH, KEGG or MetaCyc, so a group may be only a fragment of its pathway.
The model names genes by KEGG entries, such as brv:CFK39_08440. These are probably homologs, not this organism's own genes.

1. D-Chiro-Inositol:Nad+ Oxidoreductase, EC 1.1.1.18, 1.1.1.369
   (+)-chiro-inositol + NAD <=> (2R,3R,4S,5S,6R)-2,3,4,5,6-pentahydroxycyclohexanone + NADH + H+  (cytosol)
   Genes: brv:CFK39_08440

2. Scyllo-Inositol:Nad+ Oxidoreductase, EC 1.1.1.-, 1.1.1.370
   scyllo-Inositol + NAD <=> NADH + H+ + 2-Inosose  (cytosol)
   Genes: bkw:BkAM31D_22510 or bae:BATR1942_03040

3. scyllo-inositol:NADP+ oxidoreductase, EC 1.1.1.-, 1.1.1.371
   NADP + scyllo-Inositol <=> NADPH + H+ + 2-Inosose  (cytosol)
   Genes: fsn:GS03_02622

4. 1D-myo-Inositol 1-phosphate phosphohydrolase, EC 3.1.3.25
   Inositol 1-phosphate + H2O => Phosphate + L-Inositol  (cytosol)
   Genes: hcb:HCBAA847_2258

5. 1D-myo-Inositol 4-phosphate phosphohydrolase, EC 3.1.3.25
   Inositol 4-phosphate + H2O => Phosphate + L-Inositol  (cytosol)
   Genes: hcb:HCBAA847_2258

Genes: brv:CFK39_08440, bkw:BkAM31D_22510, bae:BATR1942_03040, fsn:GS03_02622, hcb:HCBAA847_2258